One subsystem of Borrelia burgdorferi B31 (ModelSEED/ProjectNotebooks), a genome-scale metabolic model of Borreliella burgdorferi B31: 4 reactions and 1 gene.
The model file names no subsystems; reactions are grouped by the subsystem or pathway that their identifiers have in BiGG, VMH, KEGG or MetaCyc, so a group may be only a fragment of its pathway.

- L-Aspartate <=> Fumarate + NH3 in the cytosol. L-Aspartate ammonia-lyase (EC 3.5.1.38, 4.3.1.1), encoded by GAP.
- D-fructose-6-phosphate + L-Glutamine <=> L-Glutamate + D-Glucosamine phosphate in the cytosol. L-Glutamine:D-fructose-6-phosphate aminotransferase (hexose (EC 2.6.1.16), encoded by GAP.
- 2-Oxoglutarate + L-Alanine <=> Pyruvate + L-Glutamate in the cytosol. L-Alanine:2-oxoglutarate aminotransferase (EC 2.6.1.2), encoded by GAP.
- NADP + 2 L-Glutamate <=> NADPH + H+ + 2-Oxoglutarate + L-Glutamine in the cytosol. L-Glutamate:NADP+ oxidoreductase (transaminating) (EC 1.4.1.13), encoded by GAP.

Subsystem: Alanine, aspartate and glutamate metabolism